One subsystem of 1338035.3 (emmamglass/PATHGENN), a genome-scale metabolic model of Campylobacter jejuni 32488: 10 reactions and 12 genes.
The model file names no subsystems; reactions are grouped by the subsystem or pathway that their identifiers have in BiGG, VMH, KEGG or MetaCyc, so a group may be only a fragment of its pathway.
Identifiers like cje:Cj1597 are KEGG genes, often of other species, which seem to stand in for this genome's matching genes.

- ATP + PRPP => Phosphoribosyl-ATP + PPi + H+ in the cytosol. Phosphoribosyladenosine Triphosphate:Pyrophosphate Phosphoribosyltransferase (EC 2.4.2.17), encoded by cje:Cj1597.
- H2O + Phosphoribosyl-ATP => Phosphoribosyl-AMP + PPi + 2 H+ in the cytosol. Phosphoribosyl-Atp Pyrophosphatase (EC 3.6.1.31), encoded by cje:Cj1604.
- H2O + Phosphoribosyl-AMP <=> phosphoribosylformiminoaicar-phosphate in the cytosol. 1-(5-phospho-D-ribosyl)-AMP 1,6-hydrolase (EC 3.5.4.19), encoded by cje:Cj1604.
- phosphoribosylformiminoaicar-phosphate <=> phosphoribulosylformimino-AICAR-phosphate in the cytosol. 1-(5-Phosphoribosyl)-5-[(5-Phosphoribosylamino)Methylideneamino]Imidazole-4-Carboxamide Ketol-Isomerase (EC 5.3.1.16), encoded by cje:Cj1601.
- L-Glutamine + phosphoribulosylformimino-AICAR-phosphate => D-erythro-imidazol-glycerol-phosphate + L-Glutamate + H+ + AICAR in the cytosol. GLUTAMIDOTRANS-RXN (EC 2.4.2.-, 4.1.3.-, 4.3.2.10), encoded by cjz:M635_02260 or ccy:YSS_07145 or cje:Cj1603 or cje:Cj1600 or rsy:RSUY_05230.
- imidazole acetol-phosphate + L-Glutamate <=> L-histidinol-phosphate + 2-Oxoglutarate in the cytosol. 5-Amino-2-oxopentanoate:2-oxoglutarate aminotransferase (EC 2.6.1.9), encoded by cjz:M635_05885.
- H2O + L-histidinol-phosphate => Phosphate + L-Histidinol in the cytosol. HISTIDPHOS-RXN (EC 3.1.3.15), encoded by cje:Cj1599.
- L-Histidinol + NAD <=> NADH + H+ + L-Histidinal in the cytosol. Histidinol dehydrogenase (EC 1.1.1.23), encoded by tpi:TREPR_3204 or cjz:M635_03660.
- L-Histidinal + H2O + NAD <=> L-Histidine + NADH + 2 H+ in the cytosol. Histidinal dehydrogenase (EC 1.1.1.23), encoded by tpi:TREPR_3204 or cjz:M635_03660.
- D-erythro-imidazol-glycerol-phosphate => H2O + imidazole acetol-phosphate in the cytosol. D-erythro-1-(Imidazol-4-yl)glycerol 3-phosphate hydro-lyase (EC 4.2.1.19), encoded by cje:Cj1599.

Genes: tpi:TREPR_3204, cjz:M635_03660, cje:Cj1601, cjz:M635_05885, cjz:M635_02260, ccy:YSS_07145, cje:Cj1603, cje:Cj1600, rsy:RSUY_05230, cje:Cj1599, cje:Cj1597, cje:Cj1604

Subsystem: Histidine metabolism